curated_model_2017_09_19_14:51:44 (gulermalaria/iPfal17_curation): Reactions with no subsystem (part 1 of 2)
Organism: an organism or community that the file does not name
343 reactions and 223 genes.

1. G5SADr
   L Glutamate 5 semialdehyde <=> 1 Pyrroline 5 carboxylate + H2O + H  (cytoplasm)

2. aldehyde reductase
   D_Glyceraldehyde + H + Nicotinamide adenine dinucleotide phosphate reduced <=> Glycerol + NADP+  (cytoplasm)
   Genes: MAL13P1_324

3. Triose-phosphate isomerase
   Dihydroxyacetone_phosphate <=> Glyceraldehyde 3 phosphate  (apicoplast)
   Genes: PFC0831w

4. 1-deoxy-D-xylulose-5-phosphate synthase
   Glyceraldehyde 3 phosphate + H + Pyruvate => CO2 + 1 deoxy D xylulose 5 phosphate  (apicoplast)
   Genes: MAL13P1_186

5. 1-deoxy-D-xylulose-5-phosphate reductoisomerase
   1 deoxy D xylulose 5 phosphate + H + Nicotinamide adenine dinucleotide phosphate reduced => 2 C methyl D erythritol 4 phosphate + NADP+  (apicoplast)
   Genes: PF14_0641

6. 2-C-methyl-D-erythritol 4-phosphate cytidylyltransferase
   2 C methyl D erythritol 4 phosphate + CTP + H => 4 cytidine 5 diphospho 2 C methyl D erythritol + Diphosphate  (apicoplast)
   Genes: PFA0340w

7. 4-(cytidine 5'-diphospho)-2-C-methyl-D-erythritol kinase
   4 cytidine 5 diphospho 2 C methyl D erythritol + ATP => 2 phospho 4 cytidine 5 diphospho 2 C methyl D erythritol + ADP + H  (apicoplast)
   Genes: PFE0150c

8. 2-C-methyl-D-erythritol 2,4-cyclodiphosphate synthase
   2 phospho 4 cytidine 5 diphospho 2 C methyl D erythritol => 2 C methyl D erythritol 2 4 cyclodiphosphate + CMP  (apicoplast)
   Genes: PFB0420w

9. MECDPDH2 ap
   2 C methyl D erythritol 2 4 cyclodiphosphate + Nicotinamide adenine dinucleotide phosphate reduced => 1 hydroxy 2 methyl 2 E butenyl 4 diphosphate + H2O + NADP+  (apicoplast)
   Genes: PF10_0221

10. 4-hydroxy-3-methylbut-2-enyl diphosphate reductase
   1 hydroxy 2 methyl 2 E butenyl 4 diphosphate + H + Nicotinamide adenine dinucleotide phosphate reduced => Dimethylallyl_diphosphate + H2O + NADP+  (apicoplast)
   Genes: PFA0225w

11. 4-hydroxy-3-methylbut-2-enyl diphosphate reductase
   1 hydroxy 2 methyl 2 E butenyl 4 diphosphate + H + Nicotinamide adenine dinucleotide phosphate reduced => H2O + Isopentenyl_diphosphate + NADP+  (apicoplast)
   Genes: PFA0225w

12. glycerol-3-phosphate dehydrogenase (NAD+)
   Dihydroxyacetone_phosphate + H + Nicotinamide adenine dinucleotide reduced => Glycerol 3 phosphate + NAD+  (apicoplast)
   Genes: PF11_0157

13. glycerol-3-phosphate O-acyltransferase
   Dodecanoyl ACP n C120ACP + Glycerol 3 phosphate => 1 dodecanoyl sn glycerol 3 phosphate + acyl carrier protein  (apicoplast)
   Genes: PF13_0100 or PFL0620c

14. 1-acylglycerol-3-phosphate O-acyltransferase
   1 dodecanoyl sn glycerol 3 phosphate + Dodecanoyl ACP n C120ACP => acyl carrier protein + 1 2 didodecanoyl sn glycerol 3 phosphate  (apicoplast)
   Genes: PF14_0421

15. [acyl-carrier-protein] S-malonyltransferase
   acyl carrier protein + Malonyl_CoA <=> Coenzyme_A + Malonyl acyl carrier protein  (apicoplast)
   Genes: PF13_0066

16. FACOAL100t2pp_ap
   ATP + Coenzyme_A + Decanoate n C100 => AMP + Decanoyl CoA n C100CoA + Diphosphate  (apicoplast)
   Genes: MAL13P1_485 or PF07_0129 or PF14_0751 or PF14_0761 or PFB0685c or PFB0695c or PFC0050c or PFD0085c or PFE1250w or PFF0945c or PFL1880w or PFL2570w or PFL0035c

17. FACOAL120t2pp_ap
   ATP + Coenzyme_A + Dodecanoate n C120 => AMP + Dodecanoyl CoA n C120CoA + Diphosphate  (apicoplast)
   Genes: MAL13P1_485 or PF07_0129 or PF14_0751 or PF14_0761 or PFB0685c or PFB0695c or PFC0050c or PFD0085c or PFE1250w or PFF0945c or PFL1880w or PFL2570w or PFL0035c

18. FACOAL140t2pp_ap
   ATP + Coenzyme_A + tetradecanoate n C140 => AMP + Diphosphate + Tetradecanoyl CoA n C140CoA  (apicoplast)
   Genes: MAL13P1_485 or PF07_0129 or PF14_0751 or PF14_0761 or PFB0685c or PFB0695c or PFC0050c or PFD0085c or PFE1250w or PFF0945c or PFL1880w or PFL2570w or PFL0035c

19. FACOAL141t2pp_ap
   ATP + Coenzyme_A + tetradecenoate n C141 => AMP + Diphosphate + Tetradecenoyl CoA n C141CoA  (apicoplast)
   Genes: MAL13P1_485 or PF07_0129 or PF14_0751 or PF14_0761 or PFB0685c or PFB0695c or PFC0050c or PFD0085c or PFE1250w or PFF0945c or PFL1880w or PFL2570w or PFL0035c

20. FACOAL160t2pp_ap
   ATP + Coenzyme_A + Hexadecanoate n C160 => AMP + Palmitoyl CoA n C160CoA + Diphosphate  (apicoplast)
   Genes: MAL13P1_485 or PF07_0129 or PF14_0751 or PF14_0761 or PFB0685c or PFB0695c or PFC0050c or PFD0085c or PFE1250w or PFF0945c or PFL1880w or PFL2570w or PFL0035c

21. FACOAL161t2pp_ap
   ATP + Coenzyme_A + Hexadecenoate n C161 => AMP + Hexadecenoyl CoA n C161CoA + Diphosphate  (apicoplast)
   Genes: MAL13P1_485 or PF07_0129 or PF14_0751 or PF14_0761 or PFB0685c or PFB0695c or PFC0050c or PFD0085c or PFE1250w or PFF0945c or PFL1880w or PFL2570w or PFL0035c

22. FACOAL180t2pp_ap
   ATP + Coenzyme_A + octadecanoate n C180 => AMP + Diphosphate + Stearoyl CoA n C180CoA  (apicoplast)
   Genes: MAL13P1_485 or PF07_0129 or PF14_0751 or PF14_0761 or PFB0685c or PFB0695c or PFC0050c or PFD0085c or PFE1250w or PFF0945c or PFL1880w or PFL2570w or PFL0035c

23. FACOAL181t2pp_ap
   ATP + Coenzyme_A + octadecenoate n C181 => AMP + Octadecenoyl CoA n C181CoA + Diphosphate  (apicoplast)
   Genes: MAL13P1_485 or PF07_0129 or PF14_0751 or PF14_0761 or PFB0685c or PFB0695c or PFC0050c or PFD0085c or PFE1250w or PFF0945c or PFL1880w or PFL2570w or PFL0035c

24. FACOAL60t2pp_ap
   ATP + Coenzyme_A + Hexanoate n C60 => AMP + Hexanoyl CoA n C60CoA + Diphosphate  (apicoplast)
   Genes: MAL13P1_485 or PF07_0129 or PF14_0751 or PF14_0761 or PFB0685c or PFB0695c or PFC0050c or PFD0085c or PFE1250w or PFF0945c or PFL1880w or PFL2570w or PFL0035c

25. FACOAL80t2pp_ap
   ATP + Coenzyme_A + octanoate n C80 => AMP + Octanoyl CoA n C80CoA + Diphosphate  (apicoplast)
   Genes: MAL13P1_485 or PF07_0129 or PF14_0751 or PF14_0761 or PFB0685c or PFB0695c or PFC0050c or PFD0085c or PFE1250w or PFF0945c or PFL1880w or PFL2570w or PFL0035c

26. PDH_ap
   Coenzyme_A + NAD+ + Pyruvate => Acetyl_CoA + CO2 + Nicotinamide adenine dinucleotide reduced  (apicoplast)
   Genes: (PF11_0256 or PF14_0441) and PF10_0407 and PFC0170c and (PF08_0066 or PFL1550w)

27. fatty-acid synthase
   Acetyl_CoA + 8 H + 3 Malonyl_CoA + 6 Nicotinamide adenine dinucleotide phosphate reduced => 3 CO2 + 4 Coenzyme_A + 2 H2O + 6 NADP+ + octanoate n C80  (apicoplast)
   Genes: PFB0505c or PFI1125c

28. fatty-acid synthase
   3 H + Malonyl_CoA + 2 Nicotinamide adenine dinucleotide phosphate reduced + octanoate n C80 => CO2 + Coenzyme_A + Decanoate n C100 + H2O + 2 NADP+  (apicoplast)
   Genes: PFB0505c or PFI1125c

29. fatty-acid synthase
   Decanoate n C100 + 3 H + Malonyl_CoA + 2 Nicotinamide adenine dinucleotide phosphate reduced => CO2 + Coenzyme_A + Dodecanoate n C120 + H2O + 2 NADP+  (apicoplast)
   Genes: PFB0505c or PFI1125c

30. fatty-acid synthase
   Dodecanoate n C120 + 3 H + Malonyl_CoA + 2 Nicotinamide adenine dinucleotide phosphate reduced => CO2 + Coenzyme_A + H2O + 2 NADP+ + tetradecanoate n C140  (apicoplast)
   Genes: PFB0505c or PFI1125c

31. fatty-acid synthase
   3 H + Malonyl_CoA + 2 Nicotinamide adenine dinucleotide phosphate reduced + tetradecanoate n C140 => CO2 + Coenzyme_A + H2O + Hexadecanoate n C160 + 2 NADP+  (apicoplast)
   Genes: PFB0505c or PFI1125c

32. fatty-acid synthase
   3 H + Hexadecanoate n C160 + Malonyl_CoA + 2 Nicotinamide adenine dinucleotide phosphate reduced => CO2 + Coenzyme_A + H2O + 2 NADP+ + octadecanoate n C180  (apicoplast)
   Genes: PFB0505c or PFI1125c

33. fatty-acid synthase
   9 H + 3 Malonyl_CoA + 6 Nicotinamide adenine dinucleotide phosphate reduced + octadecanoate n C180 => 3 CO2 + 3 Coenzyme_A + 3 H2O + 6 NADP+ + tetracosanoate n C240  (apicoplast)
   Genes: PFB0505c or PFI1125c

34. fatty-acid synthase
   3 H + Malonyl_CoA + 2 Nicotinamide adenine dinucleotide phosphate reduced + tetracosanoate n C240 => CO2 + Coenzyme_A + H2O + hexacosanoate n C260 + 2 NADP+  (apicoplast)
   Genes: PFB0505c or PFI1125c

35. beta-ketoacyl-acyl-carrier-protein synthase III
   Acetyl_CoA + H + Malonyl acyl carrier protein => Acetoacetyl_ACP + CO2 + Coenzyme_A  (apicoplast)
   Genes: PFB0505c

36. 3OAR40_ap
   Acetoacetyl_ACP + H + Nicotinamide adenine dinucleotide phosphate reduced => 3R 3 Hydroxyacyl acyl carrier protein + NADP+  (apicoplast)
   Genes: PFI1125c

37. Crotonoyl-[acyl-carrier-protein] hydratase
   3R 3 Hydroxyacyl acyl carrier protein => But 2 enoyl acyl carrier protein + H2O  (apicoplast)
   Genes: PF13_0128

38. enoyl-[acyl-carrier-protein] reductase (NADH)
   But 2 enoyl acyl carrier protein + H + Nicotinamide adenine dinucleotide reduced => Butyryl ACP n C40ACP + NAD+  (apicoplast)
   Genes: PFF0730c

39. 3OAS60_ap
   Butyryl ACP n C40ACP + H + Malonyl acyl carrier protein => acyl carrier protein + Acetoacetyl_ACP + CO2  (apicoplast)
   Genes: PFF1275c

40. ACCOAC_ap
   Acetyl_CoA + ATP + Bicarbonate => ADP + H + Malonyl_CoA + Phosphate  (apicoplast)
   Genes: PF14_0664 and PF14_0573 and PF10_0409

41. beta-ketoacyl-acyl-carrier-protein synthase I
   H + Malonyl acyl carrier protein + Octanoyl ACP n C80ACP => 3 Oxodecanoyl acyl carrier protein + acyl carrier protein + CO2  (apicoplast)
   Genes: PFB0505c or PFF1275c

42. 3-oxoacyl-[acyl-carrier-protein] reductase
   3 Oxodecanoyl acyl carrier protein + H + Nicotinamide adenine dinucleotide phosphate reduced <=> R 3 Hydroxydecanoyl acyl carrier protein + NADP+  (apicoplast)
   Genes: PFI1125c

43. 3-Hydroxydecanoyl-[acyl-carrier-protein] dehydratase
   R 3 Hydroxydecanoyl acyl carrier protein => H2O + trans Dec 2 enoyl acyl carrier protein  (apicoplast)
   Genes: PF13_0128

44. enoyl-[acyl-carrier-protein] reductase (NADH)
   H + Nicotinamide adenine dinucleotide reduced + trans Dec 2 enoyl acyl carrier protein => Decanoyl ACP n C100ACP + NAD+  (apicoplast)
   Genes: PFF0730c

45. beta-ketoacyl-acyl-carrier-protein synthase I
   Decanoyl ACP n C100ACP + H + Malonyl acyl carrier protein => 3 Oxododecanoyl acyl carrier protein + acyl carrier protein + CO2  (apicoplast)
   Genes: PFB0505c or PFF1275c

46. 3-oxoacyl-[acyl-carrier-protein] reductase
   3 Oxododecanoyl acyl carrier protein + H + Nicotinamide adenine dinucleotide phosphate reduced <=> R 3 Hydroxydodecanoyl acyl carrier protein + NADP+  (apicoplast)
   Genes: PFI1125c

47. 3-Hydroxypalmitoyl-[acyl-carrier-protein] dehydratase
   R 3 Hydroxydodecanoyl acyl carrier protein => H2O + trans Dodec 2 enoyl acyl carrier protein  (apicoplast)
   Genes: PF13_0128

48. enoyl-[acyl-carrier-protein] reductase (NADH)
   H + Nicotinamide adenine dinucleotide reduced + trans Dodec 2 enoyl acyl carrier protein => Dodecanoyl ACP n C120ACP + NAD+  (apicoplast)
   Genes: PFF0730c

49. beta-ketoacyl-acyl-carrier-protein synthase I
   Dodecanoyl ACP n C120ACP + H + Malonyl acyl carrier protein => 3 Oxotetradecanoyl acyl carrier protein + acyl carrier protein + CO2  (apicoplast)
   Genes: PFB0505c or PFF1275c

50. 3-oxoacyl-[acyl-carrier-protein] reductase
   3 Oxotetradecanoyl acyl carrier protein + H + Nicotinamide adenine dinucleotide phosphate reduced <=> R 3 Hydroxytetradecanoyl acyl carrier protein + NADP+  (apicoplast)
   Genes: PFI1125c

51. 3-Hydroxypalmitoyl-[acyl-carrier-protein] dehydratase
   R 3 Hydroxytetradecanoyl acyl carrier protein => H2O + trans Tetradec 2 enoyl acyl carrier protein  (apicoplast)
   Genes: PF13_0128

52. enoyl-[acyl-carrier-protein] reductase (NADH)
   H + Nicotinamide adenine dinucleotide reduced + trans Tetradec 2 enoyl acyl carrier protein => Myristoyl ACP n C140ACP + NAD+  (apicoplast)
   Genes: PFF0730c

53. beta-ketoacyl-acyl-carrier-protein synthase I
   H + Malonyl acyl carrier protein + Myristoyl ACP n C140ACP => 3 Oxohexadecanoyl acyl carrier protein + acyl carrier protein + CO2  (apicoplast)
   Genes: PFB0505c or PFF1275c

54. 3-oxoacyl-[acyl-carrier-protein] reductase
   3 Oxohexadecanoyl acyl carrier protein + H + Nicotinamide adenine dinucleotide phosphate reduced <=> R 3 hydroxypalmitoyl acyl carrier protein + NADP+  (apicoplast)
   Genes: PFI1125c

55. 3-Hydroxypalmitoyl-[acyl-carrier-protein] dehydratase
   R 3 hydroxypalmitoyl acyl carrier protein => H2O + trans Hexadec 2 enoyl acyl carrier protein  (apicoplast)
   Genes: PF13_0128

56. enoyl-[acyl-carrier-protein] reductase (NADH)
   H + Nicotinamide adenine dinucleotide reduced + trans Hexadec 2 enoyl acyl carrier protein => NAD+ + Palmitoyl ACP n C160ACP  (apicoplast)
   Genes: PFF0730c

57. beta-ketoacyl-acyl-carrier-protein synthase I
   H + Malonyl acyl carrier protein + Palmitoyl ACP n C160ACP => 3 Oxooctadecanoyl acyl carrier protein + acyl carrier protein + CO2  (apicoplast)
   Genes: PFB0505c or PFF1275c

58. 3-oxoacyl-[acyl-carrier-protein] reductase
   3 Oxooctadecanoyl acyl carrier protein + H + Nicotinamide adenine dinucleotide phosphate reduced <=> R 3 Hydroxyoctadecanoyl acyl carrier protein + NADP+  (apicoplast)
   Genes: PFI1125c

59. 3-Hydroxypalmitoyl-[acyl-carrier-protein] dehydratase
   R 3 Hydroxyoctadecanoyl acyl carrier protein => H2O + trans octadec 2 enoyl acyl carrier protein  (apicoplast)
   Genes: PF13_0128

60. enoyl-[acyl-carrier-protein] reductase (NADH)
   H + Nicotinamide adenine dinucleotide reduced + trans octadec 2 enoyl acyl carrier protein => NAD+ + Octadecanoyl ACP n C180ACP  (apicoplast)
   Genes: PFF0730c

61. 1-acylglycerol-3-phosphate O-acyltransferase
   1 octadecanoyl sn glycerol 3 phosphate + Octadecanoyl ACP n C180ACP => acyl carrier protein + 1 2 dioctadecanoyl sn glycerol 3 phosphate  (apicoplast)
   Genes: PF14_0421

62. glycerol-3-phosphate O-acyltransferase
   Glycerol 3 phosphate + Octadecanoyl ACP n C180ACP => 1 octadecanoyl sn glycerol 3 phosphate + acyl carrier protein  (apicoplast)
   Genes: PF13_0100 or PFL0620c

63. 1-acylglycerol-3-phosphate O-acyltransferase
   1 hexadecanoyl sn glycerol 3 phosphate + Palmitoyl ACP n C160ACP => acyl carrier protein + 1 2 dihexadecanoyl sn glycerol 3 phosphate  (apicoplast)
   Genes: PF14_0421

64. glycerol-3-phosphate O-acyltransferase
   Glycerol 3 phosphate + Palmitoyl ACP n C160ACP => 1 hexadecanoyl sn glycerol 3 phosphate + acyl carrier protein  (apicoplast)
   Genes: PF13_0100 or PFL0620c

65. 1-acylglycerol-3-phosphate O-acyltransferase
   1 tetradecanoyl sn glycerol 3 phosphate + Myristoyl ACP n C140ACP => acyl carrier protein + 1 2 ditetradecanoyl sn glycerol 3 phosphate  (apicoplast)
   Genes: PF14_0421

66. glycerol-3-phosphate O-acyltransferase
   Glycerol 3 phosphate + Myristoyl ACP n C140ACP => 1 tetradecanoyl sn glycerol 3 phosphate + acyl carrier protein  (apicoplast)
   Genes: PF13_0100 or PFL0620c

67. 3-Hydroxydecanoyl-[acyl-carrier-protein] dehydratase
   trans Dec 2 enoyl acyl carrier protein <=> cis dec 3 enoyl acyl carrier protein n C101  (apicoplast)
   Genes: PF13_0128

68. beta-ketoacyl-acyl-carrier-protein synthase I
   cis dec 3 enoyl acyl carrier protein n C101 + H + Malonyl acyl carrier protein => 3 oxo cis dodec 5 enoyl acyl carrier protein + acyl carrier protein + CO2  (apicoplast)
   Genes: PFB0505c or PFF1275c

69. 3-oxoacyl-[acyl-carrier-protein] reductase
   3 oxo cis dodec 5 enoyl acyl carrier protein + H + Nicotinamide adenine dinucleotide phosphate reduced => R 3 hydroxy cis dodec 5 enoyl acyl carrier protein + NADP+  (apicoplast)
   Genes: PFI1125c

70. 3-Hydroxypalmitoyl-[acyl-carrier-protein] dehydratase
   R 3 hydroxy cis dodec 5 enoyl acyl carrier protein => H2O + trans 3 cis 5 dodecenoyl acyl carrier protein  (apicoplast)
   Genes: PF13_0128

71. enoyl-[acyl-carrier-protein] reductase (NADH)
   H + Nicotinamide adenine dinucleotide reduced + trans 3 cis 5 dodecenoyl acyl carrier protein => cis dodec 5 enoyl acyl carrier protein n C121 + NAD+  (apicoplast)
   Genes: PFF0730c

72. beta-ketoacyl-acyl-carrier-protein synthase I
   cis dodec 5 enoyl acyl carrier protein n C121 + H + Malonyl acyl carrier protein => 3 oxo cis myristol 7 eoyl acyl carrier protein + acyl carrier protein + CO2  (apicoplast)
   Genes: PFB0505c or PFF1275c

73. 3-oxoacyl-[acyl-carrier-protein] reductase
   3 oxo cis myristol 7 eoyl acyl carrier protein + H + Nicotinamide adenine dinucleotide phosphate reduced => R 3 hydroxy cis myristol 7 eoyl acyl carrier protein + NADP+  (apicoplast)
   Genes: PFI1125c

74. 3-Hydroxypalmitoyl-[acyl-carrier-protein] dehydratase
   R 3 hydroxy cis myristol 7 eoyl acyl carrier protein => H2O + trans 3 cis 7 myristoleoyl acyl carrier protein  (apicoplast)
   Genes: PF13_0128

75. enoyl-[acyl-carrier-protein] reductase (NADH)
   H + Nicotinamide adenine dinucleotide reduced + trans 3 cis 7 myristoleoyl acyl carrier protein => NAD+ + cis tetradec 7 enoyl acyl carrier protein n C141  (apicoplast)
   Genes: PFF0730c

76. beta-ketoacyl-acyl-carrier-protein synthase I
   H + Malonyl acyl carrier protein + cis tetradec 7 enoyl acyl carrier protein n C141 => 3 oxo cis palm 9 eoyl acyl carrier protein + acyl carrier protein + CO2  (apicoplast)
   Genes: PFB0505c or PFF1275c

77. 3-oxoacyl-[acyl-carrier-protein] reductase
   3 oxo cis palm 9 eoyl acyl carrier protein + H + Nicotinamide adenine dinucleotide phosphate reduced => R 3 hydroxy cis palm 9 eoyl acyl carrier protein + NADP+  (apicoplast)
   Genes: PFI1125c

78. 3-Hydroxypalmitoyl-[acyl-carrier-protein] dehydratase
   R 3 hydroxy cis palm 9 eoyl acyl carrier protein => H2O + trans 3 cis 9 palmitoleoyl acyl carrier protein  (apicoplast)
   Genes: PF13_0128

79. enoyl-[acyl-carrier-protein] reductase (NADH)
   H + Nicotinamide adenine dinucleotide reduced + trans 3 cis 9 palmitoleoyl acyl carrier protein => cis hexadec 9 enoyl acyl carrier protein n C161 + NAD+  (apicoplast)
   Genes: PFF0730c

80. beta-ketoacyl-acyl-carrier-protein synthase I
   H + cis hexadec 9 enoyl acyl carrier protein n C161 + Malonyl acyl carrier protein => 3 oxo cis vacc 11 enoyl acyl carrier protein + acyl carrier protein + CO2  (apicoplast)
   Genes: PFB0505c or PFF1275c

81. 3-oxoacyl-[acyl-carrier-protein] reductase
   3 oxo cis vacc 11 enoyl acyl carrier protein + H + Nicotinamide adenine dinucleotide phosphate reduced => R 3 hydroxy cis vacc 11 enoyl acyl carrier protein + NADP+  (apicoplast)
   Genes: PFI1125c

82. 3-Hydroxypalmitoyl-[acyl-carrier-protein] dehydratase
   R 3 hydroxy cis vacc 11 enoyl acyl carrier protein => H2O + trans 3 cis 11 vacceoyl acyl carrier protein  (apicoplast)
   Genes: PF13_0128

83. enoyl-[acyl-carrier-protein] reductase (NADH)
   H + Nicotinamide adenine dinucleotide reduced + trans 3 cis 11 vacceoyl acyl carrier protein => NAD+ + cis octadec 11 enoyl acyl carrier protein n C181  (apicoplast)
   Genes: PFF0730c

84. 1-acylglycerol-3-phosphate O-acyltransferase
   1 octadec 11 enoyl sn glycerol 3 phosphate + cis octadec 11 enoyl acyl carrier protein n C181 => acyl carrier protein + 1 2 dioctadec 11 enoyl sn glycerol 3 phosphate  (apicoplast)
   Genes: PF14_0421

85. glycerol-3-phosphate O-acyltransferase
   Glycerol 3 phosphate + cis octadec 11 enoyl acyl carrier protein n C181 => 1 octadec 11 enoyl sn glycerol 3 phosphate + acyl carrier protein  (apicoplast)
   Genes: PF13_0100 or PFL0620c

86. 1-acylglycerol-3-phosphate O-acyltransferase
   1 hexadec 9 enoyl sn glycerol 3 phosphate + cis hexadec 9 enoyl acyl carrier protein n C161 => acyl carrier protein + 1 2 dihexadec 9 enoyl sn glycerol 3 phosphate  (apicoplast)
   Genes: PF14_0421

87. glycerol-3-phosphate O-acyltransferase
   Glycerol 3 phosphate + cis hexadec 9 enoyl acyl carrier protein n C161 => 1 hexadec 9 enoyl sn glycerol 3 phosphate + acyl carrier protein  (apicoplast)
   Genes: PF13_0100 or PFL0620c

88. 1-acylglycerol-3-phosphate O-acyltransferase
   1 tetradec 7 enoyl sn glycerol 3 phosphate + cis tetradec 7 enoyl acyl carrier protein n C141 => acyl carrier protein + 1 2 ditetradec 7 enoyl sn glycerol 3 phosphate  (apicoplast)
   Genes: PF14_0421

89. glycerol-3-phosphate O-acyltransferase
   Glycerol 3 phosphate + cis tetradec 7 enoyl acyl carrier protein n C141 => 1 tetradec 7 enoyl sn glycerol 3 phosphate + acyl carrier protein  (apicoplast)
   Genes: PF13_0100 or PFL0620c

90. beta-ketoacyl-acyl-carrier-protein synthase I
   H + Hexanoyl ACP n C60ACP + Malonyl acyl carrier protein => 3 Oxooctanoyl acyl carrier protein + acyl carrier protein + CO2  (apicoplast)
   Genes: PFB0505c or PFF1275c

91. 3-oxoacyl-[acyl-carrier-protein] reductase
   3 Oxooctanoyl acyl carrier protein + H + Nicotinamide adenine dinucleotide phosphate reduced <=> R 3 Hydroxyoctanoyl acyl carrier protein + NADP+  (apicoplast)
   Genes: PFI1125c

92. Crotonoyl-[acyl-carrier-protein] hydratase
   R 3 Hydroxyoctanoyl acyl carrier protein => H2O + trans Oct 2 enoyl acyl carrier protein  (apicoplast)
   Genes: PF13_0128

93. enoyl-[acyl-carrier-protein] reductase (NADH)
   H + Nicotinamide adenine dinucleotide reduced + trans Oct 2 enoyl acyl carrier protein => NAD+ + Octanoyl ACP n C80ACP  (apicoplast)
   Genes: PFF0730c

94. KAS14_ap
   Acetyl_ACP + H + Malonyl acyl carrier protein => acyl carrier protein + Acetoacetyl_ACP + CO2  (apicoplast)
   Genes: PFF1275c

95. pyruvate kinase
   ADP + H + Phosphoenolpyruvate => ATP + Pyruvate  (apicoplast)
   Genes: PF10_0363

96. hexokinase
   ATP + D_Mannose => ADP + H + D Mannose 6 phosphate  (cytoplasm)
   Genes: PFF1155w

97. Phosphoglucomutase
   alpha D Ribose 1 phosphate <=> alpha D Ribose 5 phosphate  (cytoplasm)
   Genes: PF10_0122

98. dephospho-CoA kinase
   ATP + Dephospho_CoA => ADP + Coenzyme_A + H  (apicoplast)
   Genes: PF14_0415

99. coproporphyrinogen oxidase
   Coproporphyrinogen_III + 2 H + O2 => 2 CO2 + 2 H2O + Protoporphyrinogen_IX  (mitochondria)
   Genes: PF11_0436

100. protoporphyrinogen oxidase
   1.5 O2 + Protoporphyrinogen_IX => 3 H2O + Protoporphyrin  (mitochondria)
   Genes: PF10_0275

101. protoporphyrinogen oxidase
   3 Fumarate + Protoporphyrinogen_IX => Protoporphyrin + 3 Succinate  (mitochondria)
   Genes: PF10_0275

102. Succinate-CoA ligase (ADP-forming)
   ATP + Coenzyme_A + Succinate <=> ADP + Phosphate + Succinyl_CoA  (mitochondria)
   Genes: PF14_0295

103. 5-aminolevulinate synthase
   Glycine + H + Succinyl_CoA => 5 Amino 4 oxopentanoate + CO2 + Coenzyme_A  (mitochondria)
   Genes: PFL2210w

104. OIVD1 mt
   4 Methyl 2 oxopentanoate + Coenzyme_A + NAD+ <=> CO2 + sovaleryl-CoA + Nicotinamide adenine dinucleotide reduced  (mitochondria)
   Genes: PFE0225w and PFC0170c and (PF08_0066 or PFL1550w)

105. OIVD2 mt
   3 Methyl 2 oxobutanoate + Coenzyme_A + NAD+ => CO2 + sobutyryl-CoA + Nicotinamide adenine dinucleotide reduced  (mitochondria)
   Genes: PFE0225w and PFC0170c and (PF08_0066 or PFL1550w)

106. OIVD3 mt
   S 3 Methyl 2 oxopentanoate + Coenzyme_A + NAD+ => 2-Methylbutanoyl-CoA + CO2 + Nicotinamide adenine dinucleotide reduced  (mitochondria)
   Genes: PFE0225w and PFC0170c and (PF08_0066 or PFL1550w)

107. AKGDH mt
   2_Oxoglutarate + Coenzyme_A + NAD+ => CO2 + Nicotinamide adenine dinucleotide reduced + Succinyl_CoA  (mitochondria)
   Genes: (PF08_0045 or PF13_0070) and PF13_0121 and (PF08_0066 or PFL1550w)

108. succinate-CoA ligase (GDP-forming)
   Coenzyme_A + GTP + Succinate <=> GDP + Phosphate + Succinyl_CoA  (mitochondria)
   Genes: PF11_0097

109. SUCD2_u6m_mt
   Ubiquinone_8 + Succinate <=> Fumarate + Ubiquinol_8  (mitochondria)
   Genes: PF10_0334 or PFL0630w

110. fumarate hydratase
   Fumarate + H2O <=> L_Malate  (mitochondria)
   Genes: PFI1340w

111. malate dehydrogenase (acceptor)
   L_Malate + Ubiquinone_8 => Oxaloacetate + Ubiquinol_8  (mitochondria)
   Genes: PFF0815w

112. citrate (Si)-synthase
   Acetyl_CoA + H2O + Oxaloacetate => Citrate + Coenzyme_A + H  (mitochondria)
   Genes: PF10_0218

113. aconitate hydratase
   Citrate <=> cis_Aconitate + H2O  (mitochondria)
   Genes: PF13_0229

114. aconitate hydratase
   cis_Aconitate + H2O <=> Isocitrate  (mitochondria)
   Genes: PF13_0229

115. isocitrate dehydrogenase (NADP+)
   Isocitrate + NADP+ <=> 2_Oxoglutarate + CO2 + Nicotinamide adenine dinucleotide phosphate reduced  (mitochondria)
   Genes: PF13_0242

116. ferrochelatase
   Fe2 + Protoporphyrin => 2 H + Protoheme  (apicoplast)
   Genes: MAL13P1_326

117. porphobilinogen synthase
   2 5 Amino 4 oxopentanoate => 2 H2O + H + Porphobilinogen  (apicoplast)
   Genes: PF14_0381

118. hydroxymethylbilane synthase
   H2O + 4 Porphobilinogen => Hydroxymethylbilane + 4 Ammonium  (apicoplast)
   Genes: PFL0480w

119. uroporphyrinogen-III synthase
   Hydroxymethylbilane => H2O + Uroporphyrinogen_III  (apicoplast)

120. Uroporphyrinogen decarboxylase
   4 H + Uroporphyrinogen_III => 4 CO2 + Coproporphyrinogen_III  (apicoplast)
   Genes: PFF0360w

121. coproporphyrinogen oxidase
   Coproporphyrinogen_III + 2 H + O2 => 2 CO2 + 2 H2O + Protoporphyrinogen_IX  (apicoplast)
   Genes: PF11_0436

122. lipid10
   phosphatidylethanolamine <=> phosphatidylethanolamine didodecanoyl n C120 + phosphatidylethanolamine ditetradecanoyl n C140 + phosphatidylethanolamine ditetradec 7 enoyl n C141 + phosphatidylethanolamine dihexadecanoyl n C160 + phosphatidylethanolamine dihexadec 9enoyl n C161 + phosphatidylethanolamine dioctadecanoyl n C180 + phosphatidylethanolamine dioctadec 11 enoyl n C181  (extracellular)

123. lipid2
   LipidCoa <=> Decanoyl CoA n C100CoA + Dodecanoyl CoA n C120CoA + Hexadecenoyl CoA n C161CoA + Hexanoyl CoA n C60CoA + Octanoyl CoA n C80CoA + Octadecenoyl CoA n C181CoA + Palmitoyl CoA n C160CoA + Stearoyl CoA n C180CoA + Tetradecanoyl CoA n C140CoA + Tetradecenoyl CoA n C141CoA  (cytoplasm)

124. acoa_prod4
   Decanoyl CoA n C100CoA => Acyl-CoA  (cytoplasm)

125. GAT_c
   Acyl-CoA + diacylglycerol => Coenzyme_A + triacylglycerol  (cytoplasm)
   Genes: PFC0995c

126. acetyl-CoA C-acyltransferase
   3 Oxohexanoyl CoA + Coenzyme_A => Acetyl_CoA + Butanoyl_CoA  (cytoplasm)
   Genes: PF14_0484

127. acoa_prod3
   Acetyl_CoA => Acyl-CoA  (cytoplasm)

128. acoa_prod1
   Butanoyl_CoA => Acyl-CoA  (cytoplasm)

129. acetyl-CoA C-acyltransferase
   3 Oxooctanoyl CoA + Coenzyme_A => Acetyl_CoA + Hexanoyl CoA n C60CoA  (cytoplasm)
   Genes: PF14_0484

130. acoa_prod7
   Hexanoyl CoA n C60CoA => Acyl-CoA  (cytoplasm)

131. acetyl-CoA C-acyltransferase
   3 Oxodecanoyl CoA + Coenzyme_A => Acetyl_CoA + Octanoyl CoA n C80CoA  (cytoplasm)
   Genes: PF14_0484

132. acoa_prod9
   Octanoyl CoA n C80CoA => Acyl-CoA  (cytoplasm)

133. acetyl-CoA C-acyltransferase
   3 Oxododecanoyl CoA + Coenzyme_A => Acetyl_CoA + Decanoyl CoA n C100CoA  (cytoplasm)
   Genes: PF14_0484

134. acetyl-CoA C-acyltransferase
   3 Oxotetradecanoyl CoA + Coenzyme_A => Acetyl_CoA + Dodecanoyl CoA n C120CoA  (cytoplasm)
   Genes: PF14_0484

135. acoa_prod5
   Dodecanoyl CoA n C120CoA => Acyl-CoA  (cytoplasm)

136. acetyl-CoA C-acyltransferase
   3 Oxohexadecanoyl CoA + Coenzyme_A => Acetyl_CoA + Tetradecanoyl CoA n C140CoA  (cytoplasm)
   Genes: PF14_0484

137. acoa_prod15
   Tetradecanoyl CoA n C140CoA => Acyl-CoA  (cytoplasm)

138. acetyl-CoA C-acyltransferase
   3 Oxooctadecanoyl CoA + Coenzyme_A => Acetyl_CoA + Palmitoyl CoA n C160CoA  (cytoplasm)
   Genes: PF14_0484

139. acoa_prod12
   Palmitoyl CoA n C160CoA => Acyl-CoA  (cytoplasm)

140. biomass
   0.000223 10_Formyltetrahydrofolate [cytoplasm] + 0.000223 2 Octaprenyl 6 hydroxyphenol [mitochondria] + 0.01 2_Oxoglutarate [cytoplasm] + 0.1364 L_Alanine [cytoplasm] + 0.000223 S Adenosyl L methionine [cytoplasm] + 0.1349 L_Arginine [cytoplasm] + 0.6245 L_Asparagine [cytoplasm] + 0.2994 L_Aspartate [cytoplasm] + 60.01 ATP [cytoplasm] + 0.000576 Coenzyme_A [cytoplasm] + 0.0437 CTP [cytoplasm] + 0.0674 L_Cysteine [cytoplasm] + 0.02721 dATP [cytoplasm] + 0.00655 dCTP [cytoplasm] + 0.00655 dGTP [cytoplasm] + 0.02721 dTTP [cytoplasm] + 0.000223 FAD [cytoplasm] + 0.007106 Fe2 [cytoplasm] + 0.007106 Fe3 [cytoplasm] + 0.1353 L_Glutamine [cytoplasm] + 0.3505 L_Glutamate [cytoplasm] + 0.1827 Glycine [cytoplasm] + 0.003 Oxidized_glutathione [cytoplasm] + 0.087 Reduced_glutathione [cytoplasm] + 0.06241 GTP [cytoplasm] + 54.462 H2O [cytoplasm] + 0.1 hemozoin [extracellular] + 0.1063 L_Histidine [cytoplasm] + 0.3566 L_Isoleucine [cytoplasm] + 0.01 L_Lactate [extracellular] + 0.3405 L_Leucine [cytoplasm] + 0.1 lipid [cytoplasm] + 0.5124 L_Lysine [cytoplasm] + 0.01 L_Malate [cytoplasm] + 0.1019 L_Methionine [cytoplasm] + 0.000223 5 10 Methylenetetrahydrofolate [cytoplasm] + 0.001831 NAD+ [cytoplasm] + 0.000447 NADP+ [cytoplasm] + 0.011843 Ammonium [cytoplasm] + 0.1823 L_Phenylalanine [cytoplasm] + 0.000223 Protoheme [mitochondria] + 0.1085 L_Proline [cytoplasm] + 0.1 protein [cytoplasm] + 0.0479 Putrescine [cytoplasm] + 0.000223 Pyridoxal 5 phosphate [cytoplasm] + 0.000223 Riboflavin [cytoplasm] + 0.3055 L_Serine [cytoplasm] + 0.003948 Sulfate [cytoplasm] + 0.00959 Spermidine [cytoplasm] + 0.000223 5 6 7 8 Tetrahydrofolate [cytoplasm] + 0.000223 Thiamine_diphosphate [cytoplasm] + 0.2045 L_Threonine [cytoplasm] + 0.02095 L_Tryptophan [cytoplasm] + 0.1379 L_Tyrosine [cytoplasm] + 0.2219 UTP [cytoplasm] + 0.203 L_Valine [cytoplasm] => 59.81 ADP [cytoplasm] + Biomass: total [cytoplasm] + 59.81 H [cytoplasm] + 59.806 Phosphate [cytoplasm] + 0.7739 Diphosphate [cytoplasm]